c4_model (Toepfer-Lab/C3-C4_spectrum): Exchange and demand reactions
Organism: an organism or community that the file does not name
30 reactions.

Boundary reactions, extracellular space, closed by default: CAII; PROTON; PROTON; WATER; CARBON-DIOXIDE; OXYGEN-MOLECULE; Pi; MGII; NITRATE; SULFATE; AMMONIUM; AMMONIUM; KI.

Boundary reactions, extracellular space, both ways: CAII; Photon; Photon; WATER; CARBON-DIOXIDE; OXYGEN-MOLECULE; MGII; NITRATE; KI.

Boundary reactions, extracellular space, leaves the system: SUCROSE; SUCROSE; GLC; GLC.

Boundary reactions, extracellular space, enters the system: Pi; SULFATE.

Boundary reactions, cytosol, closed by default: PROTON; PROTON.